One subsystem of Gut microbiome atlas model msp_1475, a genome-scale metabolic model of Bacteroidales bacterium M1 (metagenomic species pangenome msp_1475): 4 reactions.
The model file names no subsystems; reactions are grouped by the subsystem or pathway that their identifiers have in BiGG, VMH, KEGG or MetaCyc, so a group may be only a fragment of its pathway.

- H+ + 4-Coumarate -> CO2 + 4-Vinylphenol in the cytosol. phenylacrylic acid decarboxylase (EC 4.1.1.-), no gene assigned.
- H+ + Caffeate -> CO2 + 3,4-Dihydroxystyrene in the cytosol. rxn02415 (EC 4.1.1.-), no gene assigned.
- H2O + beta-D-Glucosyl-2-coumarinate -> D-Glucose + 2-Coumarinate in the cytosol. beta-D-Glucosyl-2-coumarinate glucohydrolase (EC 3.2.1.21), no gene assigned.
- S-Adenosyl-L-methionine + 5-Hydroxyferuloyl-CoA <-> S-Adenosyl-homocysteine + H+ + Sinapoyl-CoA in the cytosol. S-adenosyl-L-methionine:caffeoyl-CoA 3-O-methyltransferase (EC 2.1.1.104), no gene assigned.

Subsystem: Phenylpropanoid biosynthesis